One subsystem of AH_model (Danielmoraisg/Master-degree), a genome-scale metabolic model of an organism or community that the file does not name: 3 reactions and 5 genes.

reaction | equation | compartment | EC | gene rule | PMID
R00586 C3 (L-Serine+Acetyl-CoA=>O-Acetyl-L-serine+CoA) | C00065_L-Serine + C00024_Acetyl-CoA -> C00979_O-Acetyl-L-serine + C00010_CoA | cytoplasmic | 2.3.1.30 | - | -
R00897 C3 (O-Acetyl-L-serine+Hydrogensulfide=>L-Cysteine+Acetate) | C00283_Hydrogen sulfide + C00979_O-Acetyl-L-serine -> C00097_L-Cysteine + C00033_Acetate | cytoplasmic | 2.5.1.47, 2.5.1.65 | YGR012W_KLULA_KLLA0F01815g or CYSK_KLULA_KLLA0C18029g or MET17_KLLA0D04037g | -
R01776 C3 (Acetyl-CoA+L-Homoserine=>CoA+O-Acetyl-L-homoserine) | C00024_Acetyl-CoA + C00263_L-Homoserine -> C01077_O-Acetyl-L-homoserine + C00010_CoA | cytoplasmic | 2.3.1.31 | MET2A_KLULA_KLLA0C02013g or MET2B_KLULA_KLLA0F21560g | -

Subsystem: Cysteine and methionine metabolism and Sulfur metabolism